Vitamin A metabolism in Streptococcus agalactiae CCUG 47293
Subsystem of AGORA2 Streptococcus agalactiae CCUG 47293, a genome-scale metabolic model of Streptococcus agalactiae CCUG 47293, version 2.01. It holds 4 reactions and 6 genes.

reaction | equation | compartment | EC | gene rule | PMID
RDH1: Retinol Dehydrogenase (All-Trans) | NAD+ + All-trans-Retinol <-> H+ + NADH + All-trans-Retinal | cytosol | 1.1.1.1, 1.1.1.105 | QOR44_RS07990 or SAG0076_RS113925 or SAG0076_RS113920 | -
RETI1: Retinol Isomerase (11-Cis) | All-trans-Retinol <-> 11-cis-retinol | cytosol | 5.2.1.7 | tpiA | -
HMR_6671: Long-Chain-Alcohol O-Fatty-Acyltransferase | Palmitoyl-CoA (n-C16:0CoA) + 11-cis-retinol <-> 11-Cis-Retinyl-Palmitate + CoA | cytosol | 2.3.1.75, 2.3.1.76, 2.3.1.135 | WP_032455489.1 or SAG0076_RS116035 | -
RTNLAT: Acyl-CoA:retinol O-acyltransferase | Acyl coenzyme A + All-trans-Retinol <-> Retinyl Ester + CoA + H+ | cytosol | - | SAG0076_RS116035 or WP_032455489.1 | -